bin27.fa_assembly.RAST.mdl (vicru93/Community-scale-metabolic-modelling-in-AD): Fatty acid elongation
Organism: an organism or community that the file does not name
6 reactions and 4 genes.
The model file names no subsystems; reactions are grouped by the subsystem or pathway that their identifiers have in BiGG, VMH, KEGG or MetaCyc, so a group may be only a fragment of its pathway.

- (S)-Hydroxydecanoyl-CoA <-> H2O + (2E)-Decenoyl-CoA in the cytosol. (S)-Hydroxydecanoyl-CoA hydro-lyase (EC 4.2.1.74, 4.2.1.17), encoded by bin27.fa_assembly.RAST.CDS.1526 and bin27.fa_assembly.RAST.CDS.969 and bin27.fa_assembly.RAST.CDS.969_mRNA and bin27.fa_assembly.RAST.CDS.1526_mRNA.
- (S)-3-Hydroxydodecanoyl-CoA <-> H2O + (2E)-Dodecenoyl-CoA in the cytosol. (S)-3-Hydroxydodecanoyl-CoA hydro-lyase (EC 4.2.1.74, 4.2.1.17), encoded by bin27.fa_assembly.RAST.CDS.1526 and bin27.fa_assembly.RAST.CDS.969 and bin27.fa_assembly.RAST.CDS.969_mRNA and bin27.fa_assembly.RAST.CDS.1526_mRNA.
- (S)-3-Hydroxyhexadecanoyl-CoA <-> H2O + (2E)-Hexadecenoyl-CoA in the cytosol. (S)-3-Hydroxyhexadecanoyl-CoA hydro-lyase (EC 4.2.1.74, 4.2.1.17), encoded by bin27.fa_assembly.RAST.CDS.1526 and bin27.fa_assembly.RAST.CDS.969 and bin27.fa_assembly.RAST.CDS.969_mRNA and bin27.fa_assembly.RAST.CDS.1526_mRNA.
- (S)-Hydroxyoctanoyl-CoA <-> H2O + (2E)-Octenoyl-CoA in the cytosol. (S)-Hydroxyoctanoyl-CoA hydro-lyase (EC 4.2.1.74, 4.2.1.17), encoded by bin27.fa_assembly.RAST.CDS.1526 and bin27.fa_assembly.RAST.CDS.969 and bin27.fa_assembly.RAST.CDS.969_mRNA and bin27.fa_assembly.RAST.CDS.1526_mRNA.
- (S)-3-Hydroxytetradecanoyl-CoA <-> H2O + (2E)-Tetradecenoyl-CoA in the cytosol. (S)-3-Hydroxytetradecanoyl-CoA hydro-lyase (EC 4.2.1.74, 4.2.1.17), encoded by bin27.fa_assembly.RAST.CDS.1526 and bin27.fa_assembly.RAST.CDS.969 and bin27.fa_assembly.RAST.CDS.969_mRNA and bin27.fa_assembly.RAST.CDS.1526_mRNA.
- (S)-Hydroxyhexanoyl-CoA <-> H2O + (2E)-Hexenoyl-CoA in the cytosol. (S)-Hydroxyhexanoyl-CoA hydro-lyase (EC 4.2.1.-, 4.2.1.17, 4.2.1.74), encoded by bin27.fa_assembly.RAST.CDS.1526 and bin27.fa_assembly.RAST.CDS.969 and bin27.fa_assembly.RAST.CDS.969_mRNA and bin27.fa_assembly.RAST.CDS.1526_mRNA.